Organism: Saccharomyces cerevisiae S288C
Source: YMDB

Proteins:
Probable 1-acyl-sn-glycerol-3-phosphate acyltransferase (SLC1, YDL052C, P33333); Glycerol-3-phosphate O-acyltransferase 1 (GPT1, YBL011W, P32784); Glycerol-3-phosphate O-acyltransferase 2 (GPT2, YKR067W, P36148); Lysophospholipid acyltransferase (ALE1, YOR175C, Q08548); CDP-diacylglycerol--glycerol-3-phosphate 3-phosphatidyltransferase (PGS1, YCL004W, P25578); Phosphatidate cytidylyltransferase (CDS1, YBR029C, P38221); Cardiolipin synthase (CRD1, YDL142C, Q07560); Lipase 5 (TGL5, YOR081C, Q12043); Lipase 4 (TGL4, YKR089C, P36165); Phosphatidylglycerophosphatase GEP4, mitochondrial (GEP4, YHR100C, P38812); Taz1p (N1NWI7); Cld1p (N1P9W4); Mitochondrial distribution and morphology protein 35 (MDM35, YKL053C-A, O60200); Mitochondrial distribution and morphology protein 10 (MDM10, YAL010C, P18409); Maintenance of mitochondrial morphology protein 1 (MMM1, YLL006W, P41800); Mitochondrial distribution and morphology protein 34 (MDM34, YGL219C, P53083); Phosphatidate cytidylyltransferase, mitochondrial (TAM41, YGR046W, P53230); Protein UPS1, mitochondrial (UPS1, YLR193C, Q05776); Lysophosphatidic acid:oleoyl-CoA acyltransferase 1 (LOA1, YPR139C, Q06508); Mitochondrial distribution and morphology protein 12 (MDM12, YOL009C, Q92328)

Metabolites:
Coenzyme A; Glycerol 3-phosphate; Pyrophosphate; LPA(16:0/0:0); Cytidine triphosphate; Palmityl-CoA; Dihydroxyacetone phosphate; Cytidine monophosphate; NADPH; NADP; hexadec-2-enoyl-CoA; palmitoyl-CoA; hydron; water; phosphate; PA(16:0/16:1(9Z)); CL(14:1(9Z)/15:1(9Z)/16:1(11Z)/25:0); 1-MLCL(0:0/16:0/16:0/16:0); 2-MLCL(16:0/16:0/16:0/0:0); CDP-DG(14:1(9Z)/15:1(9Z)); CDP-DG(16:1(11Z)/25:0); PA(14:1(9Z)/15:1(9Z)); PGP(16:0/16:0); PG(16:0/16:0); Glycerone phosphate

Reactions of these enzymes among the pathway's metabolites:
1. PA(14:1(9Z)/15:1(9Z)) + Hydrogen Ion + Cytidine triphosphate => Pyrophosphate + CDP-DG(14:1(9Z)/15:1(9Z)); enzyme: Phosphatidate cytidylyltransferase (CDS1), Phosphatidate cytidylyltransferase, mitochondrial (TAM41)
2. CDP-DG(14:1(9Z)/15:1(9Z)) + Glycerol 3-phosphate => PGP(16:0/16:0) + Hydrogen Ion + Cytidine monophosphate; enzyme: CDP-diacylglycerol--glycerol-3-phosphate 3-phosphatidyltransferase (PGS1)
3. PGP(16:0/16:0) + water => phosphate + PG(16:0/16:0); enzyme: Phosphatidylglycerophosphatase GEP4, mitochondrial (GEP4)
4. PG(16:0/16:0) + CDP-DG(16:1(11Z)/25:0) => Cytidine monophosphate + Hydrogen Ion + CL(14:1(9Z)/15:1(9Z)/16:1(11Z)/25:0); enzyme: Cardiolipin synthase (CRD1)
5. CL(14:1(9Z)/15:1(9Z)/16:1(11Z)/25:0) => 1-MLCL(0:0/16:0/16:0/16:0); enzyme: Cld1p (N1P9W4)
6. 2-MLCL(16:0/16:0/16:0/0:0) => CL(14:1(9Z)/15:1(9Z)/16:1(11Z)/25:0); enzyme: Taz1p (N1NWI7)

Pathway: Cardiolipin Biosynthesis CL(14:1(9Z)/15:1(9Z)/16:1(11Z)/25:0) (PW010952)